Pathway: Citrate cycle (TCA cycle) - Mycobacterium tuberculosis Erdman = ATCC 35801
KEGG pathway mtn00020
Organism: Mycobacterium tuberculosis Erdman = ATCC 35801 (Prokaryotes > Bacteria > Actinomycetota > Mycobacterium)
Projected from a reference pathway through KEGG orthologs, so not all of it need apply to this organism.
Class: Metabolism > Carbohydrate metabolism

The citrate cycle (TCA cycle, Krebs cycle) is an important aerobic pathway for the final steps of the oxidation of carbohydrates and fatty acids. The cycle starts with acetyl-CoA, the activated form of acetate, derived from glycolysis and pyruvate oxidation for carbohydrates and from beta oxidation of fatty acids. The two-carbon acetyl group in acetyl-CoA is transferred to the four-carbon compound of oxaloacetate to form the six-carbon compound of citrate. In a series of reactions two carbons in citrate are oxidized to CO2 and the reaction pathway supplies NADH for use in the oxidative phosphorylation and other metabolic processes. The pathway also supplies important precursor metabolites including 2-oxoglutarate. At the end of the cycle the remaining four-carbon part is transformed back to oxaloacetate. According to the genome sequence data, many organisms seem to lack genes for the full cycle, but contain genes for specific segments.

## Citrate cycle (TCA cycle, Krebs cycle) (module M00009, complete in this genome)
1. Acetyl-CoA + Oxaloacetate <=> Citrate. Citrate + CoA <=> Acetyl-CoA + H2O + Oxaloacetate (R00351, EC 2.3.3.1, 2.3.3.5). Catalysed by citrate synthase: gltA1 (ERDMAN_1267), citA (ERDMAN_0984), gltA (ERDMAN_0991).
2. Citrate <=> Isocitrate. Citrate <=> cis-Aconitate + H2O (R01325, EC 4.2.1.3). Catalysed by aconitate hydratase: acn (ERDMAN_1643). Then: Isocitrate <=> cis-Aconitate + H2O (R01900, EC 4.2.1.3). Catalysed by aconitate hydratase: acn. Alternatively: Citrate <=> Isocitrate (R01324, EC 4.2.1.3). Catalysed by aconitate hydratase: acn.
3. Isocitrate => 2-Oxoglutarate. Isocitrate + NADP+ <=> Oxalosuccinate + NADPH + H+ (R01899, EC 1.1.1.42). Catalysed by isocitrate dehydrogenase: icd2 (ERDMAN_0079), icd1 (ERDMAN_3656). Then: Oxalosuccinate <=> 2-Oxoglutarate + CO2 (R00268, EC 1.1.1.42). Catalysed by isocitrate dehydrogenase: icd2, icd1. Alternatively: Isocitrate + NADP+ <=> 2-Oxoglutarate + CO2 + NADPH + H+ (R00267, EC 1.1.1.42). Catalysed by isocitrate dehydrogenase: icd2, icd1.
4. 2-Oxoglutarate + Enzyme N6-(lipoyl)lysine => [Dihydrolipoyllysine-residue succinyltransferase] S-succinyldihydrolipoyllysine. 2-Oxoglutarate + Thiamin diphosphate <=> 3-Carboxy-1-hydroxypropyl-ThPP + CO2 (R00621, EC 1.2.4.2). Catalysed by multifunctional 2-oxoglutarate metabolism enzyme: kgd (ERDMAN_1394). Then: 3-Carboxy-1-hydroxypropyl-ThPP + Enzyme N6-(lipoyl)lysine <=> [Dihydrolipoyllysine-residue succinyltransferase] S-succinyldihydrolipoyllysine + Thiamin diphosphate (R03316, EC 1.2.4.2). Catalysed by multifunctional 2-oxoglutarate metabolism enzyme: kgd. Alternatively: 2-Oxoglutarate + Enzyme N6-(lipoyl)lysine <=> [Dihydrolipoyllysine-residue succinyltransferase] S-succinyldihydrolipoyllysine + CO2 (R01700, EC 1.2.4.2). Catalysed by multifunctional 2-oxoglutarate metabolism enzyme: kgd.
5. [Dihydrolipoyllysine-residue succinyltransferase] S-succinyldihydrolipoyllysine <=> Succinyl-CoA + Enzyme N6-(dihydrolipoyl)lysine. Succinyl-CoA + Enzyme N6-(dihydrolipoyl)lysine <=> CoA + [Dihydrolipoyllysine-residue succinyltransferase] S-succinyldihydrolipoyllysine (R02570, EC 2.3.1.61). Catalysed by multifunctional 2-oxoglutarate metabolism enzyme: kgd.
6. Enzyme N6-(dihydrolipoyl)lysine <=> Enzyme N6-(lipoyl)lysine. Enzyme N6-(dihydrolipoyl)lysine + NAD+ <=> Enzyme N6-(lipoyl)lysine + NADH + H+ (R07618, EC 1.8.1.4). Catalysed by dihydrolipoyl dehydrogenase: lpd (ERDMAN_0507).
- Alternative to steps 4-5: 2-Oxoglutarate <=> Succinyl-CoA. 2 Reduced ferredoxin + Succinyl-CoA + CO2 + 2 H+ <=> 2 Oxidized ferredoxin + 2-Oxoglutarate + CoA (R01197, EC 1.2.7.11, 1.2.7.3). Catalysed by 2-oxoglutarate/2-oxoacid ferredoxin oxidoreductase subunit alpha: ERDMAN_2701; 2-oxoglutarate/2-oxoacid ferredoxin oxidoreductase subunit beta: ERDMAN_2700.
7. Succinyl-CoA <=> Succinate. ATP + Succinate + CoA <=> ADP + Orthophosphate + Succinyl-CoA (R00405, EC 6.2.1.5). Catalysed by succinyl-CoA synthetase alpha subunit: sucD (ERDMAN_1054); succinyl-CoA synthetase beta subunit: sucC (ERDMAN_1053).
8. Succinate <=> Fumarate. Quinone + Succinate <=> Hydroquinone + Fumarate (R02164, EC 1.3.5.1). Catalysed by succinate dehydrogenase flavoprotein subunit: sdhA (ERDMAN_3636), sdhA (ERDMAN_0277); succinate dehydrogenase iron-sulfur subunit: sdhB (ERDMAN_3637), ERDMAN_0276; succinate dehydrogenase cytochrome b subunit: sdhC (ERDMAN_3634); succinate dehydrogenase membrane anchor subunit: sdhD (ERDMAN_3635); succinate dehydrogenase flavoprotein subunit: frdA (ERDMAN_1728); succinate dehydrogenase iron-sulfur subunit: frdB (ERDMAN_1729); succinate dehydrogenase subunit C: frdC (ERDMAN_1730); succinate dehydrogenase subunit D: frdD (ERDMAN_1731).
9. Fumarate <=> (S)-Malate. (S)-Malate <=> Fumarate + H2O (R01082, EC 4.2.1.2). Catalysed by fumarate hydratase, class II: fumC (ERDMAN_1230).
10. (S)-Malate => Oxaloacetate. (S)-Malate + NAD+ <=> Oxaloacetate + NADH + H+ (R00342, EC 1.1.1.37). Catalysed by malate dehydrogenase: mdh (ERDMAN_1386). Alternatively: (S)-Malate + Quinone <=> Oxaloacetate + Hydroquinone (R00361, EC 1.1.5.4). Catalysed by malate dehydrogenase (quinone): mqo (ERDMAN_3127).

## Pyruvate oxidation, pyruvate => acetyl-CoA (module M00307, complete in this genome)
1. Pyruvate + Thiamin diphosphate => 2-(alpha-Hydroxyethyl)thiamine diphosphate. Pyruvate + Thiamin diphosphate <=> 2-(alpha-Hydroxyethyl)thiamine diphosphate + CO2 (R00014, EC 1.2.4.1). Catalysed by pyruvate dehydrogenase E1 component: aceE (ERDMAN_2466).
2. 2-(alpha-Hydroxyethyl)thiamine diphosphate + Enzyme N6-(lipoyl)lysine <=> [Dihydrolipoyllysine-residue acetyltransferase] S-acetyldihydrolipoyllysine + Thiamin diphosphate (R03270, EC 1.2.4.1). Catalysed by pyruvate dehydrogenase E1 component: aceE.
3. [Dihydrolipoyllysine-residue acetyltransferase] S-acetyldihydrolipoyllysine <=> Acetyl-CoA + Enzyme N6-(dihydrolipoyl)lysine. Acetyl-CoA + Enzyme N6-(dihydrolipoyl)lysine <=> CoA + [Dihydrolipoyllysine-residue acetyltransferase] S-acetyldihydrolipoyllysine (R02569, EC 2.3.1.12). Catalysed by pyruvate dehydrogenase E2 component (dihydrolipoyllysine-residue acetyltransferase): dlaT (ERDMAN_2433).
- Alternative to steps 1-3: Pyruvate => Acetyl-CoA. Pyruvate + CoA + NAD+ <=> Acetyl-CoA + CO2 + NADH + H+ (R00209, EC 1.2.1.104). Catalysed by pyruvate dehydrogenase E1 component: aceE; dihydrolipoyl dehydrogenase: lpd; pyruvate dehydrogenase E2 component (dihydrolipoyllysine-residue acetyltransferase): dlaT. Alternatively: 2 Reduced ferredoxin + Acetyl-CoA + CO2 + 2 H+ <=> 2 Oxidized ferredoxin + Pyruvate + CoA (R01196, EC 1.2.7.11). Catalysed by 2-oxoglutarate/2-oxoacid ferredoxin oxidoreductase subunit alpha: ERDMAN_2701; 2-oxoglutarate/2-oxoacid ferredoxin oxidoreductase subunit beta: ERDMAN_2700.
4. Enzyme N6-(dihydrolipoyl)lysine <=> Enzyme N6-(lipoyl)lysine. Reaction R07618 (lpd), as in step 6 of module M00009.

## Further reactions
- Oxaloacetate => Phosphoenolpyruvate. GTP + Oxaloacetate <=> GDP + Phosphoenolpyruvate + CO2 (R00431, EC 4.1.1.32). Catalysed by phosphoenolpyruvate carboxykinase (GTP): pckA (ERDMAN_0238).
- Oxaloacetate => Phosphoenolpyruvate. ITP + Oxaloacetate <=> IDP + Phosphoenolpyruvate + CO2 (R00726, EC 4.1.1.32). Catalysed by phosphoenolpyruvate carboxykinase (GTP): pckA.
- Pyruvate => Oxaloacetate. ATP + Pyruvate + HCO3- <=> ADP + Orthophosphate + Oxaloacetate (R00344, EC 6.4.1.1). Catalysed by pyruvate carboxylase: pca (ERDMAN_3251).

## Compounds on the reference map, across all species
Pyruvate; Acetyl-CoA; 2-Oxoglutarate; Oxaloacetate; Succinate; Thiamin diphosphate; Phosphoenolpyruvate; Succinyl-CoA; Fumarate; (S)-Malate; Citrate; Isocitrate; cis-Aconitate; 2-(alpha-Hydroxyethyl)thiamine diphosphate; Oxalosuccinate; 3-Carboxy-1-hydroxypropyl-ThPP; Enzyme N6-(lipoyl)lysine; Enzyme N6-(dihydrolipoyl)lysine; [Dihydrolipoyllysine-residue succinyltransferase] S-succinyldihydrolipoyllysine; [Dihydrolipoyllysine-residue acetyltransferase] S-acetyldihydrolipoyllysine

## Modules complete in this genome
- Citrate cycle, first carbon oxidation, oxaloacetate => 2-oxoglutarate (M00010)
- Citrate cycle, second carbon oxidation, 2-oxoglutarate => oxaloacetate (M00011)
- Gluconeogenesis, oxaloacetate => fructose-6P (M00003)
- Citrate cycle (TCA cycle, Krebs cycle) (M00009)
- Pyruvate oxidation, pyruvate => acetyl-CoA (M00307)
- Methylcitrate cycle (M00982)

## Related pathways
- Glycolysis / Gluconeogenesis; Ascorbate and aldarate metabolism; Fatty acid biosynthesis; Fatty acid degradation; Oxidative phosphorylation; Arginine biosynthesis; Alanine, aspartate and glutamate metabolism; Valine, leucine and isoleucine degradation; Tyrosine metabolism; D-Amino acid metabolism; Glyoxylate and dicarboxylate metabolism
